One subsystem of Path2Models BMID000000140881, a genome-scale metabolic model of Ilyobacter polytropus (strain DSM 2926 / CuHBu1): 9 reactions and 19 genes.
The model assigns no subsystems; reactions are grouped by the KEGG pathway of their KEGG reaction, so a group may be only a fragment of its pathway. Arrows are two-way because the pipeline did not curate directions.

reaction | equation | compartment | EC | gene rule | PMID
ATP:D-glucose 6-phosphotransferase | H(+) + beta-D-glucose 6-phosphate(2-) + ADP <-> ATP + D-glucopyranose | intracellular | 2.7.1.1, 2.7.1.2 | Ilyop_1545 | -
dTDP-6-deoxy-L-talose:NADP+ 4-oxidoreductase | H(+) + dTDP-4-dehydro-6-deoxy-L-mannose(2-) + NADPH <-> NADP(+) + dTDP-6-deoxy-beta-L-mannose | intracellular | 1.1.1.133, 1.1.1.134 | Ilyop_2318 or MetaCyc_GJ9I_2407_MONOMER | -
dTDP-4-dehydro-6-deoxy-D-glucose 3,5-epimerase | dTDP-4-dehydro-6-deoxy-L-mannose(2-) <-> dTDP-4-dehydro-6-deoxy-alpha-D-glucose | intracellular | 5.1.3.13 | Ilyop_0808 or Ilyop_2317 or MetaCyc_GJ9I_2406_MONOMER or MetaCyc_GJ9I_828_MONOMER | -
dTDPglucose 4,6-hydro-lyase | H2O + dTDP-4-dehydro-6-deoxy-alpha-D-glucose <-> dTDP-alpha-D-glucose | intracellular | 4.2.1.46 | Ilyop_2319 or Ilyop_2749 or MetaCyc_GJ9I_2408_MONOMER or MetaCyc_GJ9I_2842_MONOMER | -
dTTP:alpha-D-glucose-1-phosphate thymidylyltransferase | H(+) + diphosphate(3-) + dTDP-alpha-D-glucose <-> H(+) + dTTP(3-) + alpha-D-glucose 1-phosphate(2-) | intracellular | 2.7.7.24, 2.7.7.33 | Ilyop_2316 or Ilyop_2750 or MetaCyc_GJ9I_2405_MONOMER or MetaCyc_GJ9I_2843_MONOMER | -
alpha-D-Glucose 1-phosphate 1,6-phosphomutase | beta-D-glucose 6-phosphate(2-) <-> alpha-D-glucose 1-phosphate(2-) | intracellular | 5.4.2.2, 5.4.2.5 | Ilyop_0255 | -
myo-Inositol:NAD+ 2-oxidoreductase | H(+) + NADH(2-) + 2,4,6/3,5-pentahydroxycyclohexanone <-> myo-inositol + NAD(+) | intracellular | 1.1.1.18 | Ilyop_2125 | -
1D-myo-Inositol 3-phosphate phosphohydrolase | H2O + 1D-myo-inositol 3-phosphate(2-) <-> myo-inositol + phosphate | intracellular | 3.1.3.25 | Ilyop_1352 or MetaCyc_GJ9I_1378_MONOMER | -
1D-myo-inositol-3-phosphate lyase (isomerizing) | beta-D-glucose 6-phosphate(2-) <-> 1D-myo-inositol 3-phosphate(2-) | intracellular | 5.5.1.4 | - | -

Subsystem: Streptomycin biosynthesis